KBase model GCF_000612055.1: Transport
Organism: Trueperella pyogenes
63 reactions and 50 genes.
The model file names no subsystems; reactions are grouped by the subsystem or pathway that their identifiers have in BiGG, VMH, KEGG or MetaCyc, so a group may be only a fragment of its pathway.

1. Transport of dicarboxylates, extracellular, EC 2.A.56.-.-
   H+ [extracellular space] + Fumarate [extracellular space] ⇌ H+ [cytosol] + Fumarate [cytosol]
   Genes: CQ11_RS06880

2. Transport of succinate, extracellular, EC 2.A.56.-.-
   Succinate [extracellular space] + H+ [extracellular space] ⇌ Succinate [cytosol] + H+ [cytosol]
   Genes: CQ11_RS06880

3. L-methionine R-oxide transport via ABC system
   H2O [cytosol] + ATP [cytosol] + L-methionine R-oxide [extracellular space] → ADP [cytosol] + Phosphate [cytosol] + H+ [cytosol] + L-methionine R-oxide [cytosol]
   Genes: CQ11_RS02945 and CQ11_RS02940

4. Lead (Pb+2) ABC transporter
   H2O [cytosol] + ATP [cytosol] + Pb [cytosol] → ADP [cytosol] + Phosphate [cytosol] + H+ [cytosol] + Pb [extracellular space]
   Genes: CQ11_RS06685

5. glycine transport in/out via proton symport, EC 2.A.3.1.-
   Glycine [extracellular space] + H+ [extracellular space] ⇌ Glycine [cytosol] + H+ [cytosol]
   Genes: CQ11_RS02950

6. oligopeptide-transporting ATPase, EC 3.6.3.23, 3.A.1.5.-
   H2O [cytosol] + ATP [cytosol] + L-alanylglycine [extracellular space] → ADP [cytosol] + Phosphate [cytosol] + H+ [cytosol] + L-alanylglycine [cytosol]
   Genes: CQ11_RS05325 or (CQ11_RS05185 and CQ11_RS06930) or (CQ11_RS06935 and CQ11_RS05180 and CQ11_RS05330) or (CQ11_RS05175 and CQ11_RS05345 and CQ11_RS06920)

7. Dipeptide transport via ABC system (ala-thr), EC 3.A.1.5.-
   H2O [cytosol] + ATP [cytosol] + ala-L-Thr-L [extracellular space] → ADP [cytosol] + Phosphate [cytosol] + H+ [cytosol] + ala-L-Thr-L [cytosol]
   Genes: CQ11_RS05325 or (CQ11_RS05185 and CQ11_RS06930) or (CQ11_RS05330 and CQ11_RS05180 and CQ11_RS06935) or (CQ11_RS05175 and CQ11_RS05345 and CQ11_RS06920)

8. phosphate ABC transporter permease protein
   PPi [cytosol] + H+ [cytosol] → PPi [extracellular space] + H+ [extracellular space]
   Genes: CQ11_RS08625 and CQ11_RS08805

9. Dipeptide transport via ABC system (ala-glu), EC 3.A.1.5.-
   H2O [cytosol] + ATP [cytosol] + ala-L-glu-L [extracellular space] → ADP [cytosol] + Phosphate [cytosol] + H+ [cytosol] + ala-L-glu-L [cytosol]
   Genes: CQ11_RS05325 or (CQ11_RS05185 and CQ11_RS06930) or (CQ11_RS05330 and CQ11_RS05180 and CQ11_RS06935) or (CQ11_RS05175 and CQ11_RS05345 and CQ11_RS06920)

10. salicin transport via PEP:Pyr PTS
   Phosphoenolpyruvate [cytosol] + Salicin [extracellular space] ⇌ Pyruvate [cytosol] + Salicin-6P [cytosol]
   Genes: CQ11_RS05980 and CQ11_RS05965

11. glycerol-3-phosphate transport in via proton symport
   H+ [extracellular space] + Glycerol-3-phosphate [extracellular space] ⇌ H+ [cytosol] + Glycerol-3-phosphate [cytosol]
   Genes: CQ11_RS01855

12. Branched chain amino acid:H+ symporter (Leucine)
   H+ [extracellular space] + L-Leucine [extracellular space] ⇌ H+ [cytosol] + L-Leucine [cytosol]
   Genes: CQ11_RS08070

13. oligopeptide-transporting ATPase, EC 3.6.3.23, 3.A.1.5.-
   H2O [cytosol] + ATP [cytosol] + Cys-Gly [extracellular space] → ADP [cytosol] + Phosphate [cytosol] + H+ [cytosol] + Cys-Gly [cytosol]
   Genes: CQ11_RS05325 or (CQ11_RS05185 and CQ11_RS06930) or (CQ11_RS05330 and CQ11_RS05180 and CQ11_RS06935) or (CQ11_RS05175 and CQ11_RS05345 and CQ11_RS06920)

14. oligopeptide-transporting ATPase, EC 3.6.3.23, 3.A.1.5.-
   H2O [cytosol] + ATP [cytosol] + Gly-Met [extracellular space] → ADP [cytosol] + Phosphate [cytosol] + H+ [cytosol] + Gly-Met [cytosol]
   Genes: CQ11_RS05325 or (CQ11_RS05185 and CQ11_RS06930) or (CQ11_RS06935 and CQ11_RS05180 and CQ11_RS05330) or (CQ11_RS05175 and CQ11_RS05345 and CQ11_RS06920)

15. cytochrome oxidase bo3 (ubiquinol-8: 2.5 protons)
   0.5 O2 [cytosol] + 2.5 H+ [cytosol] + Ubiquinol-8 [cytosol] → H2O [cytosol] + 2.5 H+ [extracellular space] + Ubiquinone-8 [cytosol]
   Genes: (CQ11_RS03460 and CQ11_RS03465) or (CQ11_RS10365 and CQ11_RS04425) or (CQ11_RS06705 and CQ11_RS03475)

16. oligopeptide-transporting ATPase, EC 3.6.3.23, 3.A.1.5.-
   H2O [cytosol] + ATP [cytosol] + ala-L-asp-L [extracellular space] → ADP [cytosol] + Phosphate [cytosol] + H+ [cytosol] + ala-L-asp-L [cytosol]
   Genes: CQ11_RS05325 or (CQ11_RS05185 and CQ11_RS06930) or (CQ11_RS06935 and CQ11_RS05180 and CQ11_RS05330) or (CQ11_RS05175 and CQ11_RS05345 and CQ11_RS06920)

17. Branched chain amino acid:H+ symporter (Isoleucine)
   H+ [extracellular space] + L-Isoleucine [extracellular space] ⇌ H+ [cytosol] + L-Isoleucine [cytosol]
   Genes: CQ11_RS08070

18. Gly-Phe ABC transporters, EC 3.A.1.5.-
   H2O [cytosol] + ATP [cytosol] + Gly-Phe [extracellular space] → ADP [cytosol] + Phosphate [cytosol] + H+ [cytosol] + Gly-Phe [cytosol]
   Genes: CQ11_RS05325 or (CQ11_RS05185 and CQ11_RS06930) or (CQ11_RS05330 and CQ11_RS05180 and CQ11_RS06935) or (CQ11_RS05175 and CQ11_RS05345 and CQ11_RS06920)

19. D-serine transport via proton symport, EC 2.A.3.1.-
   H+ [extracellular space] + D-Serine [extracellular space] ⇌ H+ [cytosol] + D-Serine [cytosol]
   Genes: CQ11_RS02950

20. SERt2, EC 2.A.42.-.-
   L-Serine [extracellular space] + H+ [extracellular space] ⇌ L-Serine [cytosol] + H+ [cytosol]
   Genes: CQ11_RS02950

21. Gly-Cys ABC transporters, EC 3.A.1.5.-
   H2O [cytosol] + ATP [cytosol] + Gly-Cys [extracellular space] → ADP [cytosol] + Phosphate [cytosol] + H+ [cytosol] + Gly-Cys [cytosol]
   Genes: CQ11_RS05325 or (CQ11_RS05185 and CQ11_RS06930) or (CQ11_RS05330 and CQ11_RS05180 and CQ11_RS06935) or (CQ11_RS05175 and CQ11_RS05345 and CQ11_RS06920)

22. oligopeptide-transporting ATPase, EC 3.6.3.23, 3.A.1.5.-
   H2O [cytosol] + ATP [cytosol] + Gly-Gln [extracellular space] → ADP [cytosol] + Phosphate [cytosol] + H+ [cytosol] + Gly-Gln [cytosol]
   Genes: CQ11_RS05325 or (CQ11_RS05185 and CQ11_RS06930) or (CQ11_RS06935 and CQ11_RS05180 and CQ11_RS05330) or (CQ11_RS05175 and CQ11_RS05345 and CQ11_RS06920)

23. allantoin transport in via proton symport
   H+ [extracellular space] + Allantoin [extracellular space] ⇌ H+ [cytosol] + Allantoin [cytosol]
   Genes: CQ11_RS10455

24. iron (III) dicitrate transport via ABC system
   H2O [cytosol] + ATP [cytosol] + 2 Citrate [extracellular space] + fe3 [extracellular space] → ADP [cytosol] + Phosphate [cytosol] + H+ [cytosol] + 2 Citrate [cytosol] + fe3 [cytosol]
   Genes: CQ11_RS06085 or CQ11_RS06075

25. ATP phosphohydrolase (vitamin B12-importing), EC 3.6.3.33
   H2O [cytosol] + ATP [cytosol] + Vitamin B12r [extracellular space] → ADP [cytosol] + Phosphate [cytosol] + H+ [cytosol] + Vitamin B12r [cytosol]
   Genes: CQ11_RS07805

26. D-alanine transport via proton symport, EC 2.A.3.1.-
   H+ [extracellular space] + D-Alanine [extracellular space] ⇌ H+ [cytosol] + D-Alanine [cytosol]
   Genes: CQ11_RS02950 or CQ11_RS02950

27. cytosine transport in via proton symport
   H+ [extracellular space] + Cytosine [extracellular space] ⇌ H+ [cytosol] + Cytosine [cytosol]
   Genes: CQ11_RS10455

28. Mg2+-importing ATPase, EC 3.6.3.2, 7.2.2.m
   H2O [cytosol] + ATP [cytosol] + Mg [extracellular space] → ADP [cytosol] + Phosphate [cytosol] + H+ [cytosol] + Mg [cytosol]

29. Thiamine transporter
   H+ [extracellular space] + Thiamin [extracellular space] ⇌ H+ [cytosol] + Thiamin [cytosol]
   Genes: CQ11_RS10455

30. monosaccharide-transporting ATPase, EC 3.6.3.17
   H2O [cytosol] + ATP [cytosol] + Thyminose [extracellular space] → ADP [cytosol] + Phosphate [cytosol] + H+ [cytosol] + Thyminose [cytosol]
   Genes: CQ11_RS09170 and CQ11_RS07925 and CQ11_RS09180 and CQ11_RS09190 and CQ11_RS06755 and CQ11_RS06760 and CQ11_RS07930 and CQ11_RS04005 and CQ11_RS09185

31. Inorganic phosphate transporter, EC 2.A.20.-.-
   Phosphate [cytosol] + H+ [cytosol] → Phosphate [extracellular space] + H+ [extracellular space]
   Genes: CQ11_RS08625 and CQ11_RS08805

32. Gly-Try ABC transporters, EC 3.A.1.5.-
   H2O [cytosol] + ATP [cytosol] + Gly-Tyr [extracellular space] → ADP [cytosol] + Phosphate [cytosol] + H+ [cytosol] + Gly-Tyr [cytosol]
   Genes: CQ11_RS05325 or (CQ11_RS05185 and CQ11_RS06930) or (CQ11_RS06935 and CQ11_RS05180 and CQ11_RS05330) or (CQ11_RS05175 and CQ11_RS05345 and CQ11_RS06920)

33. Proton sodium antiport
   H+ [cytosol] + Na+ [extracellular space] ⇌ H+ [extracellular space] + Na+ [cytosol]
   Genes: CQ11_RS09060

34. L-methionine S-oxide transport via ABC system
   H2O [cytosol] + ATP [cytosol] + L-Methionine S-oxide [extracellular space] → ADP [cytosol] + Phosphate [cytosol] + H+ [cytosol] + L-Methionine S-oxide [cytosol]
   Genes: CQ11_RS02945 and CQ11_RS02940

35. oligopeptide-transporting ATPase, EC 3.6.3.23, 3.A.1.5.-
   H2O [cytosol] + ATP [cytosol] + Ala-Leu [extracellular space] → ADP [cytosol] + Phosphate [cytosol] + H+ [cytosol] + Ala-Leu [cytosol]
   Genes: CQ11_RS05325 or (CQ11_RS05185 and CQ11_RS06930) or (CQ11_RS06935 and CQ11_RS05180 and CQ11_RS05330) or (CQ11_RS05175 and CQ11_RS05345 and CQ11_RS06920)

36. glucose/mannose:H+ permease
   D-Glucose [extracellular space] + H+ [cytosol] + D-Mannose [cytosol] ⇌ D-Glucose [cytosol] + H+ [extracellular space] + D-Mannose [extracellular space]
   Genes: CQ11_RS06055

37. oligopeptide-transporting ATPase, EC 3.6.3.23
   H2O [cytosol] + ATP [cytosol] + gly-asp-L [extracellular space] → ADP [cytosol] + Phosphate [cytosol] + H+ [cytosol] + gly-asp-L [cytosol]
   Genes: CQ11_RS05325 or (CQ11_RS05185 and CQ11_RS06930) or (CQ11_RS06935 and CQ11_RS05180 and CQ11_RS05330) or (CQ11_RS05175 and CQ11_RS05345 and CQ11_RS06920)

38. Fe(III)dicitrate-ABC transport, EC 3.6.3.34, 7.2.2.r
   H2O [cytosol] + ATP [cytosol] + Fe(III)dicitrate [extracellular space] → ADP [cytosol] + Phosphate [cytosol] + H+ [cytosol] + Fe(III)dicitrate [cytosol]
   Genes: CQ11_RS06085 and CQ11_RS06075

39. Hypoxanthine ion-coupled transport
   H+ [extracellular space] + HYXN [extracellular space] ⇌ H+ [cytosol] + HYXN [cytosol]
   Genes: CQ11_RS06195

40. Dipeptide transport via ABC system (gly-pro-L), EC 3.A.1.5.-
   H2O [cytosol] + ATP [cytosol] + gly-pro-L [extracellular space] → ADP [cytosol] + Phosphate [cytosol] + H+ [cytosol] + gly-pro-L [cytosol]
   Genes: CQ11_RS05325 or (CQ11_RS05185 and CQ11_RS06930) or (CQ11_RS06935 and CQ11_RS05180 and CQ11_RS05330) or (CQ11_RS05175 and CQ11_RS05345 and CQ11_RS06920)

41. D-ribose transport out via ABC system, EC 3.A.1.2.-
   H2O [cytosol] + ATP [cytosol] + D-Ribose [cytosol] → ADP [cytosol] + Phosphate [cytosol] + H+ [cytosol] + D-Ribose [extracellular space]
   Genes: CQ11_RS09170 and CQ11_RS07925 and CQ11_RS09180 and CQ11_RS09190 and CQ11_RS06755 and CQ11_RS06760 and CQ11_RS07930 and CQ11_RS04005 and CQ11_RS09185

42. Gly-Leu ABC transporters, EC 3.A.1.5.-
   H2O [cytosol] + ATP [cytosol] + Gly-Leu [extracellular space] → ADP [cytosol] + Phosphate [cytosol] + H+ [cytosol] + Gly-Leu [cytosol]
   Genes: CQ11_RS05325 or (CQ11_RS05185 and CQ11_RS06930) or (CQ11_RS06935 and CQ11_RS05180 and CQ11_RS05330) or (CQ11_RS05175 and CQ11_RS05345 and CQ11_RS06920)

43. Biotin ABC transporter
   H2O [cytosol] + ATP [cytosol] + BIOT [extracellular space] → ADP [cytosol] + Phosphate [cytosol] + H+ [cytosol] + BIOT [cytosol]
   Genes: CQ11_RS04050

44. ABC-type manganese permease complex, EC 3.6.3.35, 3.A.1.15.-, 7.2.2.c
   H2O [cytosol] + ATP [cytosol] + Mn2+ [extracellular space] → ADP [cytosol] + Phosphate [cytosol] + Mn2+ [cytosol] + H+ [cytosol]
   Genes: CQ11_RS02520 and CQ11_RS02885 and CQ11_RS02515

45. O2 transport via diffusion
   O2 [extracellular space] ⇌ O2 [cytosol]

46. Vitamin ABC transport
   H2O [cytosol] + ATP [cytosol] + Vitamin B12 [extracellular space] → ADP [cytosol] + Phosphate [cytosol] + H+ [cytosol] + Vitamin B12 [cytosol]
   Genes: CQ11_RS07805

47. choline transport via proton symport
   H+ [extracellular space] + Choline [extracellular space] ⇌ H+ [cytosol] + Choline [cytosol]
   Genes: CQ11_RS05865 and CQ11_RS08685

48. Dipeptide transport via ABC system (gly-glu)
   H2O [cytosol] + ATP [cytosol] + gly-glu-L [extracellular space] → ADP [cytosol] + Phosphate [cytosol] + H+ [cytosol] + gly-glu-L [cytosol]
   Genes: CQ11_RS05325 or (CQ11_RS05185 and CQ11_RS06930) or (CQ11_RS06935 and CQ11_RS05180 and CQ11_RS05330) or (CQ11_RS05175 and CQ11_RS05345 and CQ11_RS06920)

49. L-valine transport in via proton symport
   H+ [extracellular space] + L-Valine [extracellular space] ⇌ H+ [cytosol] + L-Valine [cytosol]
   Genes: CQ11_RS08070

50. oligopeptide-transporting ATPase, EC 3.6.3.23, 3.A.1.5.-
   H2O [cytosol] + ATP [cytosol] + Ala-Gln [extracellular space] → ADP [cytosol] + Phosphate [cytosol] + H+ [cytosol] + Ala-Gln [cytosol]
   Genes: CQ11_RS05325 or (CQ11_RS05185 and CQ11_RS06930) or (CQ11_RS05330 and CQ11_RS05180 and CQ11_RS06935) or (CQ11_RS05175 and CQ11_RS05345 and CQ11_RS06920)

51. Uracil permease, EC 2.A.40.-.-
   H+ [extracellular space] + Uracil [extracellular space] ⇌ H+ [cytosol] + Uracil [cytosol]
   Genes: CQ11_RS10455 or CQ11_RS06395

52. Dipeptide transport via ABC system (met-ala), EC 3.A.1.5.-
   H2O [cytosol] + ATP [cytosol] + met-L-ala-L [extracellular space] → ADP [cytosol] + Phosphate [cytosol] + H+ [cytosol] + met-L-ala-L [cytosol]
   Genes: CQ11_RS05325 or (CQ11_RS05185 and CQ11_RS06930) or (CQ11_RS06935 and CQ11_RS05180 and CQ11_RS05330) or (CQ11_RS05175 and CQ11_RS05345 and CQ11_RS06920)

53. Dipeptide transport via ABC system (gly-asn), EC 3.A.1.5.-
   H2O [cytosol] + ATP [cytosol] + gly-asn-L [extracellular space] → ADP [cytosol] + Phosphate [cytosol] + H+ [cytosol] + gly-asn-L [cytosol]
   Genes: CQ11_RS05325 or (CQ11_RS05185 and CQ11_RS06930) or (CQ11_RS06935 and CQ11_RS05180 and CQ11_RS05330) or (CQ11_RS05175 and CQ11_RS05345 and CQ11_RS06920)

54. oligopeptide-transporting ATPase, EC 3.6.3.23, 3.A.1.5.-
   H2O [cytosol] + ATP [cytosol] + Ala-His [extracellular space] → ADP [cytosol] + Phosphate [cytosol] + H+ [cytosol] + Ala-His [cytosol]
   Genes: CQ11_RS05325 or (CQ11_RS05185 and CQ11_RS06930) or (CQ11_RS05330 and CQ11_RS05180 and CQ11_RS06935) or (CQ11_RS05175 and CQ11_RS05345 and CQ11_RS06920)

55. CO2 transporter via diffusion
   CO2 [extracellular space] ⇌ CO2 [cytosol]

56. sulfate transport in via proton symport, EC 2.A.53.-.-
   Sulfate [extracellular space] + H+ [extracellular space] → Sulfate [cytosol] + H+ [cytosol]

57. cobalt transport in/out via permease (no H+)
   Co2+ [extracellular space] → Co2+ [cytosol]

58. Ammonia transport via diffusion
   NH3 [extracellular space] → NH3 [cytosol]

59. chlorideion transport out via diffusion
   Cl- [extracellular space] → Cl- [cytosol]

60. Copper transport via ABC system
   H2O [cytosol] + ATP [cytosol] + Cu2+ [extracellular space] → ADP [cytosol] + Phosphate [cytosol] + Cu2+ [cytosol] + H+ [cytosol]
   Genes: CQ11_RS06685

61. Copper-transporting ATPase, EC 3.6.3.-, 3.6.3.4, 3.A.3.-.-
   H2O [cytosol] + ATP [cytosol] + Cu2+ [cytosol] → ADP [cytosol] + Phosphate [cytosol] + Cu2+ [extracellular space] + H+ [cytosol]
   Genes: CQ11_RS06685

62. EX_pro_L_e
   L-Proline [cytosol] ⇌ L-Proline [extracellular space]
   Genes: CQ11_RS05415

63. L-proline transport in via proton symport
   H+ [extracellular space] + L-Proline [extracellular space] ⇌ H+ [cytosol] + L-Proline [cytosol]
   Genes: CQ11_RS05415